One subsystem of AGORA2 Escherichia coli TW15901, a genome-scale metabolic model of Escherichia coli TW15901, version 2.01: 12 reactions and 10 genes.

- ATP + 5-Phospho-alpha-D-ribose 1-diphosphate -> Diphosphate + 1-(5-Phosphoribosyl)-ATP in the cytosol. ATP phosphoribosyltransferase (EC 2.4.2.17), encoded by 1005562.3.2337_1.peg. MetaNetX MNXR68424.
- H2O + 1-(5-Phosphoribosyl)-ATP -> H+ + Diphosphate + 1-(5-Phosphoribosyl)-AMP in the cytosol. phosphoribosyl-ATP pyrophosphatase (EC 3.6.1.31), encoded by 1005562.3.2344_5_4.peg. MetaNetX MNXR4426.
- H2O + 1-(5-Phosphoribosyl)-AMP -> 1-(5-Phosphoribosyl)-5-[(5-phosphoribosylamino)methylideneamino]imidazole-4-carboxamide in the cytosol. phosphoribosyl-AMP cyclohydrolase (EC 3.5.4.19), encoded by 1005562.3.2344_5_4.peg. MetaNetX MNXR4424.
- 1-(5-Phosphoribosyl)-5-[(5-phosphoribosylamino)methylideneamino]imidazole-4-carboxamide <-> 5-[(5-phospho-1-deoxyribulos-1-ylamino)methylideneamino]-1-(5-phosphoribosyl)imidazole-4-carboxamide in the cytosol. 1-(5-phosphoribosyl)-5-[(5-phosphoribosylamino)methylideneamino)imidazole-4-carboxamide isomerase (EC 5.3.1.16), encoded by 1005562.3.2342_6.peg. MetaNetX MNXR4439.
- L-glutamine + 5-[(5-phospho-1-deoxyribulos-1-ylamino)methylideneamino]-1-(5-phosphoribosyl)imidazole-4-carboxamide -> 5-Amino-1-(5-Phospho-D-ribosyl)imidazole-4-carboxamide + D-erythro-1-(Imidazol-4-yl)glycerol 3-phosphate + L-glutamate + H+ in the cytosol. Imidazole-glycerol-3-phosphate synthase (EC 2.4.2.-), encoded by 1005562.3.2341_7.peg. MetaNetX MNXR31741.
- D-erythro-1-(Imidazol-4-yl)glycerol 3-phosphate -> H2O + 3-(Imidazol-4-yl)-2-oxopropyl phosphate in the cytosol. imidazoleglycerol-phosphate dehydratase (EC 4.2.1.19), encoded by 1005562.3.2340_11_8.peg. MetaNetX MNXR3090.
- 2-Oxoglutarate + L-Histidinol phosphate <-> L-glutamate + 3-(Imidazol-4-yl)-2-oxopropyl phosphate in the cytosol. Histidinol-phosphate aminotransferase (EC 2.6.1.9), encoded by 1005562.3.2339_9.peg. MetaNetX MNXR31722.
- H2O + L-Histidinol phosphate -> L-Histidinol + phosphate in the cytosol. histidinol-phosphatase (EC 3.1.3.15), encoded by 1005562.3.2340_11_8.peg. MetaNetX MNXR2969.
- H2O + L-Histidinol + 2 NAD+ -> 3 H+ + L-histidine + 2 NADH in the cytosol. histidinol dehydrogenase (EC 1.1.1.23), encoded by 1005562.3.2338_15.peg. MetaNetX MNXR2968.
- L-Histidinol + NAD+ <-> H+ + L-Histidinal + NADH in the cytosol. L-histidinol:NAD+ oxidoreductase, encoded by BD75_RS11675. MetaNetX MNXR58251.
- H2O + L-Histidinal + NAD+ -> 2 H+ + L-histidine + NADH in the cytosol. L-histidinal:NAD+ oxidoreductase, encoded by BD75_RS11675. MetaNetX MNXR59227.
- H2O + Indole-3-acetamide -> indole-3-acetate + Ammonium in the cytosol. iad[c] amidohydrolase (EC 3.5.1.4), encoded by BD75_RS27915 or BD75_RS21015. MetaNetX MNXR81679.

Subsystem: Histidine metabolism